One subsystem of B_bin.2 (SizheQiu/OralMicroIX), a genome-scale metabolic model of an organism or community that the file does not name: 8 reactions and 8 genes.
The model file names no subsystems; reactions are grouped by the subsystem or pathway that their identifiers have in BiGG, VMH, KEGG or MetaCyc, so a group may be only a fragment of its pathway.

- 2-deoxy-alpha-D-ribose 1-phosphate → 2-Deoxy-D-ribose 5-phosphate + 2 H+ in the cytosol. PPM2_2, encoded by k141_1048268_length_102971_cov_9_9961_65.
- Alpha-D-Ribose 5-phosphate ⇌ D-Ribulose 5-phosphate in the cytosol. Ribose-5-phosphate isomerase (EC 5.3.1.6), encoded by k141_1909726_length_10124_cov_11_0000_4.
- D-Ribulose 5-phosphate ⇌ D-Xylulose 5-phosphate in the cytosol. Ribulose 5-phosphate 3-epimerase (EC 5.1.3.1), encoded by k141_1048268_length_102971_cov_9_9961_53.
- Alpha-D-Ribose 5-phosphate + D-Xylulose 5-phosphate ⇌ Glyceraldehyde 3-phosphate + Sedoheptulose 7-phosphate in the cytosol. Transketolase (EC 2.2.1.1), encoded by k141_3449578_length_9765_cov_9_0000_4 or k141_3449578_length_9765_cov_9_0000_5 or (k141_3449578_length_9765_cov_9_0000_4 and k141_3449578_length_9765_cov_9_0000_5).
- D-Erythrose 4-phosphate + D-Xylulose 5-phosphate ⇌ D-Fructose 6-phosphate + Glyceraldehyde 3-phosphate in the cytosol. Transketolase (EC 2.2.1.1), encoded by k141_3449578_length_9765_cov_9_0000_4 or k141_3449578_length_9765_cov_9_0000_5 or (k141_3449578_length_9765_cov_9_0000_4 and k141_3449578_length_9765_cov_9_0000_5).
- ATP + Sedoheptulose 7-phosphate → ADP + H+ + Sedoheptulose 1,7-bisphosphate in the cytosol. Phosphofructokinase (s7p) (EC 2.7.1.11), encoded by k141_3463107_length_31274_cov_9_0000_12.
- Sedoheptulose 1,7-bisphosphate ⇌ Dihydroxyacetone phosphate + D-Erythrose 4-phosphate in the cytosol. Sedoheptulose 1,7-bisphosphate D-glyceraldehyde-3-phosphate-lyase (EC 4.1.2.13), encoded by k141_1180226_length_12366_cov_17_3607_6.
- H2O + Sedoheptulose 1,7-bisphosphate → Phosphate + Sedoheptulose 7-phosphate in the cytosol. Sedoheptulose-bisphosphatase (EC 3.1.3.11, 3.1.3.37), encoded by k141_3166648_length_13857_cov_9_0000_8.

Genes: k141_1180226_length_12366_cov_17_3607_6, k141_3463107_length_31274_cov_9_0000_12, k141_1048268_length_102971_cov_9_9961_65, k141_1048268_length_102971_cov_9_9961_53, k141_1909726_length_10124_cov_11_0000_4, k141_3166648_length_13857_cov_9_0000_8, k141_3449578_length_9765_cov_9_0000_4, k141_3449578_length_9765_cov_9_0000_5

Subsystem: Pentose phosphate pathway